One carbon pool by folate in Lactobacillus crispatus
Subsystem of Lactobacillus crispatus strain VMC7 (Tjmoutinho/Lactobacillus), a genome-scale metabolic model of Lactobacillus crispatus. It holds 8 reactions and 6 genes.
The model file names no subsystems; reactions are grouped by the subsystem or pathway that their identifiers have in BiGG, VMH, KEGG or MetaCyc, so a group may be only a fragment of its pathway.

- NADP + 5-10-Methylenetetrahydrofolate <-> NADPH + 5-10-Methenyltetrahydrofolate in the cytosol. 5,10-methylenetetrahydrofolate:NADP+ oxidoreductase (EC 1.5.1.5), encoded by 47770__SBML_DOT SBML_DOT__peg_._869 and 47770__SBML_DOT SBML_DOT__peg_._869.
- H2O + 5-10-Methenyltetrahydrofolate <-> H+ + 10-Formyltetrahydrofolate in the cytosol. 5,10-Methenyltetrahydrofolate 5-hydrolase(decyclizing) (EC 3.5.4.9), encoded by 47770__SBML_DOT SBML_DOT__peg_._1586 or (47770__SBML_DOT SBML_DOT__peg_._869 and 47770__SBML_DOT SBML_DOT__peg_._869).
- ATP + Formate + Tetrahydrofolate <-> ADP + Phosphate + 10-Formyltetrahydrofolate in the cytosol. Formate:tetrahydrofolate ligase (ADP-forming) (EC 6.3.4.3), encoded by 47770__SBML_DOT SBML_DOT__peg_._1586.
- L-Glutamate + 5-Formyltetrahydrofolate <-> H+ + Tetrahydrofolate + N-Formyl-L-glutamate in the cytosol. 5-Formyltetrahydrofolate:L-glutamate N-formiminotransferase (EC 2.1.2.5), encoded by 47770__SBML_DOT SBML_DOT__peg_._859.
- NADP + Tetrahydrofolate <-> NADPH + H+ + Dihydrofolate in the cytosol. 5,6,7,8-Tetrahydrofolate:NADP+ oxidoreductase (EC 1.5.1.3), encoded by 47770__SBML_DOT SBML_DOT__peg_._2218.
- NADP + Dihydrofolate <-> NADPH + H+ + Folate in the cytosol. Dihydrofolate:NADP+ oxidoreductase (EC 1.5.1.3), encoded by 47770__SBML_DOT SBML_DOT__peg_._2218.
- ATP + 5-Formyltetrahydrofolate -> ADP + Phosphate + 5-10-Methenyltetrahydrofolate in the cytosol. 5-Formyltetrahydrofolate cyclo-ligase (ADP-forming) (EC 6.3.3.2), encoded by 47770__SBML_DOT SBML_DOT__peg_._738.
- NADH + H+ + 5-10-Methylenetetrahydrofolate -> NAD + 5-Methyltetrahydrofolate in the cytosol. 5-methyltetrahydrofolate:NAD+ oxidoreductase (EC 1.5.1.20), no gene assigned.